Lactobacillus johnsonii strain BS15 (Tjmoutinho/Lactobacillus): Nicotinate and nicotinamide metabolism
Organism: Lactobacillus johnsonii
8 reactions and 7 genes.
The model file names no subsystems; reactions are grouped by the subsystem or pathway that their identifiers have in BiGG, VMH, KEGG or MetaCyc, so a group may be only a fragment of its pathway.

- H2O + Nicotinamide => NH3 + Niacin in the cytosol. Nicotinamide amidohydrolase (EC 3.5.1.19, 3.5.1.4), encoded by 33959_._180_._peg_._250.
- PPi + Nicotinate ribonucleotide <=> PRPP + Niacin in the cytosol. Nicotinate D-ribonucleotide:diphosphate phosphoribosyltransferase (EC 2.4.2.11), encoded by 33959_._180_._peg_._909.
- H+ + PRPP + Quinolinate => CO2 + PPi + Nicotinate ribonucleotide in the cytosol. Nicotinate-nucleotide:pyrophosphate phosphoribosyltransferase (carboxylating) (EC 2.4.2.19), encoded by 33959_._180_._peg_._1555.
- ATP + Nicotinate ribonucleotide <=> PPi + Deamido-NAD in the cytosol. ATP:nicotinamide-nucleotide adenylyltransferase (EC 2.7.7.1, 2.7.7.18), encoded by 33959_._180_._peg_._808 or 33959_._180_._peg_._808.
- ATP + NH3 + Deamido-NAD => NAD + PPi + AMP + 2 H+ in the cytosol. deamido-NAD+:ammonia ligase (AMP-forming) (EC 6.3.1.5, 6.3.5.1), encoded by 33959_._180_._peg_._908.
- ATP + N-Ribosylnicotinamide <=> ADP + H+ + Nicotinamide ribonucleotide in the cytosol. ATP:N-ribosylnicotinamide 5'-phosphotransferase (EC 2.7.1.22), encoded by 33959_._180_._peg_._80.
- ATP + Nicotinamide ribonucleotide <=> NAD + PPi in the cytosol. ATP:nicotinamide-nucleotide adenylyltransferase (EC 2.7.7.1, 2.7.7.18), encoded by 33959_._180_._peg_._808.
- ATP + NAD <=> NADP + ADP + H+ in the cytosol. ATP:NAD+ 2'-phosphotransferase (EC 2.7.1.23), encoded by 33959_._180_._peg_._756.